One subsystem of pstv7 (gregmedlock/psy_recon), a genome-scale metabolic model of an organism or community that the file does not name: 5 reactions and 5 genes.

reaction | equation | compartment | EC | gene rule | PMID
glucose 1-dehydrogenase (NADP) extracellular | NADP [cytosol] + D-Glucose [extracellular space] → Gluconolactone [extracellular space] + H+ [cytosol] + NADPH [cytosol] | several | - | PSPTO_4196 | - Closed in the default model.
gluconate 2-dehydrogenase | 2-Dehydro-D-gluconate [extracellular space] + NADH [cytosol] + H+ [cytosol] ⇌ GLCN [extracellular space] + NAD [cytosol] | several | 1.1.1.215 | PSPTO_1215 | -
transketolase | Sedoheptulose7-phosphate + Glyceraldehyde3-phosphate ⇌ D-Xylulose5-phosphate + ribose-5-phosphate | cytosol | 2.2.1.1 | PSPTO_0385 | -
ribose-5-phosphate isomerase | ribose-5-phosphate ⇌ D-Ribulose5-phosphate | cytosol | 5.3.1.6 | PSPTO_5289 | -
ribulose 5-phosphate 3-epimerase | D-Ribulose5-phosphate ⇌ D-Xylulose5-phosphate | cytosol | 5.1.3.1 | PSPTO_0566 | -

Subsystem: Pentose phosphate pathway